adenosine ribonucleotides de novo biosynthesis in an organism or community that the file does not name
Subsystem of bin_002 (David-Lee86/min-com-choc), a genome-scale metabolic model of an organism or community that the file does not name. It holds 3 reactions and 1 gene.

- L-aspartate + IMP + GTP → N6-(1,2-dicarboxyethyl)AMP + phosphate + GDP + 2 H+ in the cytosol. IMP:L-aspartate ligase (GDP-forming), no gene assigned.
- N6-(1,2-dicarboxyethyl)AMP → AMP + fumarate in the cytosol. N6-(1,2-Dicarboxyethyl)AMP AMP-lyase, no gene assigned.
- ATP + AMP ⇌ 2 ADP in the cytosol. ATP:AMP phosphotransferase, encoded by bin_002_contig17_5495_6154_+.